Pathway: Nicotinate and nicotinamide metabolism - Methylobacterium sp. CLZ
KEGG pathway mecl00760
Organism: Methylobacterium sp. CLZ (Prokaryotes > Bacteria > Alphaproteobacteria > Methylobacterium)
Projected from a reference pathway through KEGG orthologs, so not all of it need apply to this organism.
Only part of this genome's gene assignments is listed here.
Class: Metabolism > Metabolism of cofactors and vitamins

NAD biosynthesis, aspartate => quinolinate => NAD (module M00115, complete in this genome)
(1) L-Aspartate => Iminoaspartate. L-Aspartate + Oxygen <=> Iminoaspartate + Hydrogen peroxide (R00481, EC 1.4.3.16). Catalysed by L-aspartate oxidase: CLZ_11995.
(2) Iminoaspartate => Quinolinate. Quinolinate + 2 H2O + Orthophosphate <=> Iminoaspartate + Glycerone phosphate (R04292, EC 2.5.1.72). Catalysed by quinolinate synthase: nadA (CLZ_11990).
(3) Quinolinate => Nicotinate D-ribonucleotide. Nicotinate D-ribonucleotide + Diphosphate + CO2 <=> Quinolinate + 5-Phospho-alpha-D-ribose 1-diphosphate (R03348, EC 2.4.2.19). Catalysed by nicotinate-nucleotide pyrophosphorylase (carboxylating): CLZ_12000.
(4) Nicotinate D-ribonucleotide <=> Deamino-NAD+. ATP + Nicotinate D-ribonucleotide <=> Diphosphate + Deamino-NAD+ (R03005, EC 2.7.7.18). Catalysed by nicotinate-nucleotide adenylyltransferase: CLZ_13120.
(5) Deamino-NAD+ => NAD+. ATP + Deamino-NAD+ + L-Glutamine + H2O <=> AMP + Diphosphate + NAD+ + L-Glutamate (R00257, EC 6.3.5.1). Catalysed by NAD+ synthase (glutamine-hydrolysing): CLZ_19915.

Further reactions
- Nicotinate => 6-Hydroxynicotinate. Nicotinate + H2O + 2 Ferricytochrome <=> 6-Hydroxynicotinate + 2 Ferrocytochrome + 2 H+ (R09473, EC 1.17.2.1). Catalysed by nicotinate dehydrogenase subunit A: CLZ_00760; nicotinate dehydrogenase subunit B: CLZ_00765.
- Succinate semialdehyde => Succinate. Succinate semialdehyde + NAD+ + H2O <=> Succinate + NADH + H+ (R00713, EC 1.2.1.16). Catalysed by succinate-semialdehyde dehydrogenase / glutarate-semialdehyde dehydrogenase: CLZ_20765.
- Succinate semialdehyde => Succinate. Succinate semialdehyde + NADP+ + H2O <=> Succinate + NADPH + H+ (R00714, EC 1.2.1.16, 1.2.1.79). Catalysed by succinate-semialdehyde dehydrogenase / glutarate-semialdehyde dehydrogenase: CLZ_20765.
- Nicotinate D-ribonucleotide <=> Nicotinate. Nicotinate D-ribonucleotide + Diphosphate + ADP + Orthophosphate <=> Nicotinate + 5-Phospho-alpha-D-ribose 1-diphosphate + ATP + H2O + H+ (R01724, EC 6.3.4.21). Catalysed by nicotinate phosphoribosyltransferase: CLZ_22965.
- Nicotinate D-ribonucleotide => Nicotinate D-ribonucleoside. Nicotinate D-ribonucleotide + H2O <=> Nicotinate D-ribonucleoside + Orthophosphate (R03346, EC 3.1.3.5). Catalysed by 5'/3'-nucleotidase: surE (CLZ_20930); 5'-nucleotidase / UDP-sugar diphosphatase: CLZ_06720.
- Nicotinate D-ribonucleoside <=> Nicotinate. Nicotinate D-ribonucleoside + Orthophosphate <=> Nicotinate + alpha-D-Ribose 1-phosphate + H+ (R02295, EC 2.4.2.1). Catalysed by purine-nucleoside phosphorylase: CLZ_13555.
- Deamino-NAD+ => Nicotinate D-ribonucleotide. Deamino-NAD+ + H2O <=> AMP + Nicotinate D-ribonucleotide (R03004, EC 3.6.1.22, 3.6.1.9). Catalysed by NAD+ diphosphatase: nudC (CLZ_22280); nucleoside triphosphate diphosphatase: mazG (CLZ_19290).
- Nicotinamide => Nicotinate. Nicotinamide + H2O <=> Nicotinate + Ammonia (R01268, EC 3.5.1.19). Catalysed by nicotinamidase/pyrazinamidase: pncA (CLZ_19255).
- NAD+ => Nicotinamide D-ribonucleotide. NAD+ + H2O <=> AMP + Nicotinamide D-ribonucleotide (R00103, EC 3.6.1.22, 3.6.1.9). Catalysed by NAD+ diphosphatase: nudC; nucleoside triphosphate diphosphatase: mazG.
- Nicotinamide D-ribonucleotide <=> NAD+. ATP + Nicotinamide D-ribonucleotide <=> Diphosphate + NAD+ (R00137, EC 2.7.7.18). Catalysed by nicotinate-nucleotide adenylyltransferase: CLZ_13120.
- NAD+ => NADP+. ATP + NAD+ <=> ADP + NADP+ (R00104, EC 2.7.1.23). Catalysed by NAD+ kinase: CLZ_02235.
- NAD+ => Nicotinamide. NAD+ + Histone N6-acetyl-L-lysine + H2O <=> Nicotinamide + Histone-L-lysine + O-Acetyl-ADP-ribose + H+ (R10633, EC 2.3.1.286). Catalysed by NAD-dependent protein deacetylase/lipoamidase: CLZ_09995.
- NAD+ => Nicotinamide. NAD+ + Protein N6-acetyl-L-lysine + H2O <=> Nicotinamide + Protein lysine + O-Acetyl-ADP-ribose + H+ (R10634, EC 2.3.1.286). Catalysed by NAD-dependent protein deacetylase/lipoamidase: CLZ_09995.
- NAD+ <=> NADP+. NADPH + NAD+ + H+ <=> NADP+ + NADH + H+ (R13176, EC 7.1.1.1). Catalysed by proton-translocating NAD(P)+ transhydrogenase subunit beta: CLZ_12605.
- Nicotinamide D-ribonucleotide => Nicotinate D-ribonucleotide. Nicotinamide D-ribonucleotide + H2O <=> Nicotinate D-ribonucleotide + Ammonia (R02322, EC 3.5.1.42). Catalysed by nicotinamide-nucleotide amidase: CLZ_12850.
- Nicotinamide D-ribonucleotide => Nicotinamide-beta-riboside. Nicotinamide D-ribonucleotide + H2O <=> Nicotinamide-beta-riboside + Orthophosphate (R02323, EC 3.1.3.5). Catalysed by 5'/3'-nucleotidase: surE; 5'-nucleotidase / UDP-sugar diphosphatase: CLZ_06720.
- Nicotinamide-beta-riboside <=> Nicotinamide. Nicotinamide-beta-riboside + Orthophosphate <=> Nicotinamide + alpha-D-Ribose 1-phosphate (R02294, EC 2.4.2.1). Catalysed by purine-nucleoside phosphorylase: CLZ_13555.

Modules complete in this genome
- NAD biosynthesis, aspartate => quinolinate => NAD (M00115)
